One subsystem of Yersinia pestis CO92 SEED model (ModelSEED/ProjectNotebooks), a genome-scale metabolic model of Yersinia pestis CO92: 8 reactions and 9 genes.

1. chorismate pyruvate-lyase (4-hydroxybenzoate-forming), EC 4.1.3.40
   Chorismate => Pyruvate + 4-Hydroxybenzoate  (cytosol)
   Genes: peg.477

2. Hydroxybenzoate octaprenyltransferase, EC 2.5.1.-
   4-Hydroxybenzoate + Farnesylfarnesylgeraniol => PPi + 3-Octaprenyl-4-hydroxybenzoate  (cytosol)
   Genes: peg.478

3. Octaprenyl-hydroxybenzoate decarboxylase, EC 4.1.1.-
   H+ + 3-Octaprenyl-4-hydroxybenzoate => CO2 + 2-Octaprenylphenol  (cytosol)
   Genes: peg.2806 or peg.3734

4. rxn03394, EC 1.14.13.-
   NADPH + O2 + H+ + 2-Octaprenylphenol => H2O + NADP + 2-Octaprenyl-6-hydroxyphenol  (cytosol)
   Genes: peg.3742

5. 2-octaprenyl-6-hydroxyphenol methylase, EC 2.1.1.64
   S-Adenosyl-L-methionine + 2-Octaprenyl-6-hydroxyphenol <=> S-Adenosyl-homocysteine + H+ + 2-Octaprenyl-6-methoxyphenol  (cytosol)
   Genes: peg.1335

6. 2-octaprenyl-6-methoxyphenol hydroxylase
   O2 + 2-Octaprenyl-6-methoxyphenol => H2O + 2-Octaprenyl-6-methoxy-1,4-benzoquinone  (cytosol)
   Genes: peg.1043

7. rxn03397, EC 2.1.1.-
   S-Adenosyl-L-methionine + 2-Octaprenyl-6-methoxy-1,4-benzoquinone => S-Adenosyl-homocysteine + H+ + 2-Octaprenyl-3-methyl-6-methoxy-1,4-benzoquinone  (cytosol)
   Genes: peg.3744

8. 2-Octaprenyl-3-methyl-6-methoxy-1,4-benzoquinone ,NADPH2:oxygen, EC 1.14.13.-
   NADPH + O2 + 2-Octaprenyl-3-methyl-6-methoxy-1,4-benzoquinone => H2O + NADP + 2-Octaprenyl-3-methyl-5-hydroxy-6-methoxy-1,4-benzoquinone  (cytosol)
   Genes: peg.1042

Genes: peg.477, peg.1042, peg.2806, peg.3734, peg.1335, peg.3742, peg.1043, peg.3744, peg.478

Subsystem: Ubiquinone Biosynthesis